ME_matrix_GlcAer_WT (opencobra/cobratoolbox): Reactions with no subsystem (part 22 of 494)
Organism: an organism or community that the file does not name
61636 reactions.

- 380 H2O + rib_70_elo1_b0032_1_cplx -> 380 EF-G.GDP + 380 EF-Tu.GDP + 26 ala1_tRNA + 13 ala2_tRNA + 13 arg1_tRNA + argU_tRNA + 2 argX_tRNA + 16 asn1_tRNA + 25 asp1_tRNA + 4 cysT_tRNA + fmet_tRNA + 9 gln1_tRNA + 5 gln2_tRNA + 20 glu1_tRNA + 28 gly1_tRNA + glyT_tRNA + 4 glyU_tRNA + 760 H+ + 15 hisR_tRNA + 22 ile1_tRNA + ile2_tRNA + 21 leu1_tRNA + 3 leu2_tRNA + 6 leuU_tRNA + leuW_tRNA + 5 leuZ_tRNA + 19 lys1_tRNA + 6 met1_tRNA + 1905 mg2 + 16 phe1_tRNA + 760 Phosphate + 10 pro1_tRNA + 5 pro2_tRNA + proL_tRNA + 4 proM_tRNA + rib_70_elo2_b0032_1_cplx + 3 ser1_tRNA + 6 ser2_tRNA + ser3_tRNA + 2 serT_tRNA + 6 serV_tRNA + 14 thr1_tRNA + 6 thr2_tRNA + 4 thr3_tRNA + 3 thrU_tRNA + 2 trpT_tRNA + 8 tyr1_tRNA + 12 val1_tRNA + 5 val2_tRNA + 6 val3_tRNA. tl_elo_b0032_1_rib2, no gene assigned.
- 8382 EF-G.GTP + 572 EF-Tu.GTP.ala1-tRNA + 286 EF-Tu.GTP.ala2-tRNA + 286 EF-Tu.GTP.arg1-tRNA + 22 EF-Tu.GTP.argU-tRNA + 44 EF-Tu.GTP.argX-tRNA + 352 EF-Tu.GTP.asn1-tRNA + 550 EF-Tu.GTP.asp1-tRNA + 88 EF-Tu.GTP.cysT-tRNA + 198 EF-Tu.GTP.gln1-tRNA + 110 EF-Tu.GTP.gln2-tRNA + 440 EF-Tu.GTP.glu1-tRNA + 616 EF-Tu.GTP.gly1-tRNA + 22 EF-Tu.GTP.glyT-tRNA + 88 EF-Tu.GTP.glyU-tRNA + 330 EF-Tu.GTP.hisR-tRNA + 484 EF-Tu.GTP.ile1-tRNA + 22 EF-Tu.GTP.ile2-tRNA + 462 EF-Tu.GTP.leu1-tRNA + 66 EF-Tu.GTP.leu2-tRNA + 132 EF-Tu.GTP.leuU-tRNA + 22 EF-Tu.GTP.leuW-tRNA + 110 EF-Tu.GTP.leuZ-tRNA + 440 EF-Tu.GTP.lys1-tRNA + 132 EF-Tu.GTP.met1-tRNA + 352 EF-Tu.GTP.phe1-tRNA + 220 EF-Tu.GTP.pro1-tRNA + 110 EF-Tu.GTP.pro2-tRNA + 22 EF-Tu.GTP.proL-tRNA + 88 EF-Tu.GTP.proM-tRNA + 66 EF-Tu.GTP.ser1-tRNA + 132 EF-Tu.GTP.ser2-tRNA + 22 EF-Tu.GTP.ser3-tRNA + 44 EF-Tu.GTP.serT-tRNA + 132 EF-Tu.GTP.serV-tRNA + 308 EF-Tu.GTP.thr1-tRNA + 132 EF-Tu.GTP.thr2-tRNA + 88 EF-Tu.GTP.thr3-tRNA + 66 EF-Tu.GTP.thrU-tRNA + 44 EF-Tu.GTP.trpT-tRNA + 176 EF-Tu.GTP.tyr1-tRNA + 264 EF-Tu.GTP.val1-tRNA + 110 EF-Tu.GTP.val2-tRNA + 132 EF-Tu.GTP.val3-tRNA + 41910 mg2 + rib_ini_b0032_22 -> rib_70_elo1_b0032_22_cplx. tl_elo_b0032_22_rib1, no gene assigned.
- 8360 H2O + rib_70_elo1_b0032_22_cplx -> 8360 EF-G.GDP + 8360 EF-Tu.GDP + 572 ala1_tRNA + 286 ala2_tRNA + 286 arg1_tRNA + 22 argU_tRNA + 44 argX_tRNA + 352 asn1_tRNA + 550 asp1_tRNA + 88 cysT_tRNA + 22 fmet_tRNA + 198 gln1_tRNA + 110 gln2_tRNA + 440 glu1_tRNA + 616 gly1_tRNA + 22 glyT_tRNA + 88 glyU_tRNA + 16720 H+ + 330 hisR_tRNA + 484 ile1_tRNA + 22 ile2_tRNA + 462 leu1_tRNA + 66 leu2_tRNA + 132 leuU_tRNA + 22 leuW_tRNA + 110 leuZ_tRNA + 418 lys1_tRNA + 132 met1_tRNA + 41910 mg2 + 352 phe1_tRNA + 16720 Phosphate + 220 pro1_tRNA + 110 pro2_tRNA + 22 proL_tRNA + 88 proM_tRNA + rib_70_elo2_b0032_22_cplx + 66 ser1_tRNA + 132 ser2_tRNA + 22 ser3_tRNA + 44 serT_tRNA + 132 serV_tRNA + 308 thr1_tRNA + 132 thr2_tRNA + 88 thr3_tRNA + 66 thrU_tRNA + 44 trpT_tRNA + 176 tyr1_tRNA + 264 val1_tRNA + 110 val2_tRNA + 132 val3_tRNA. tl_elo_b0032_22_rib2, no gene assigned.
- 1072 EF-G.GTP + 91 EF-Tu.GTP.ala1-tRNA + 21 EF-Tu.GTP.ala2-tRNA + 68 EF-Tu.GTP.arg1-tRNA + EF-Tu.GTP.argX-tRNA + 36 EF-Tu.GTP.asn1-tRNA + 64 EF-Tu.GTP.asp1-tRNA + 14 EF-Tu.GTP.cysT-tRNA + 29 EF-Tu.GTP.gln1-tRNA + 6 EF-Tu.GTP.gln2-tRNA + 91 EF-Tu.GTP.glu1-tRNA + 79 EF-Tu.GTP.gly1-tRNA + 2 EF-Tu.GTP.glyT-tRNA + 2 EF-Tu.GTP.glyU-tRNA + 15 EF-Tu.GTP.hisR-tRNA + 70 EF-Tu.GTP.ile1-tRNA + EF-Tu.GTP.ile2-tRNA + 68 EF-Tu.GTP.leu1-tRNA + 5 EF-Tu.GTP.leu2-tRNA + 7 EF-Tu.GTP.leuU-tRNA + 3 EF-Tu.GTP.leuZ-tRNA + 56 EF-Tu.GTP.lys1-tRNA + 30 EF-Tu.GTP.met1-tRNA + 34 EF-Tu.GTP.phe1-tRNA + 35 EF-Tu.GTP.pro1-tRNA + EF-Tu.GTP.pro2-tRNA + 8 EF-Tu.GTP.proM-tRNA + 18 EF-Tu.GTP.ser1-tRNA + 10 EF-Tu.GTP.ser2-tRNA + 9 EF-Tu.GTP.ser3-tRNA + EF-Tu.GTP.serT-tRNA + 8 EF-Tu.GTP.serV-tRNA + 40 EF-Tu.GTP.thr1-tRNA + 12 EF-Tu.GTP.thr2-tRNA + 7 EF-Tu.GTP.thr3-tRNA + EF-Tu.GTP.thrU-tRNA + 4 EF-Tu.GTP.trpT-tRNA + 31 EF-Tu.GTP.tyr1-tRNA + 61 EF-Tu.GTP.val1-tRNA + 13 EF-Tu.GTP.val2-tRNA + 20 EF-Tu.GTP.val3-tRNA + 5360 mg2 + rib_ini_b0033_1 -> rib_70_elo1_b0033_1_cplx. tl_elo_b0033_1_rib1, no gene assigned.
- 1071 H2O + rib_70_elo1_b0033_1_cplx -> 1071 EF-G.GDP + 1071 EF-Tu.GDP + 91 ala1_tRNA + 21 ala2_tRNA + 68 arg1_tRNA + argX_tRNA + 36 asn1_tRNA + 64 asp1_tRNA + 14 cysT_tRNA + fmet_tRNA + 29 gln1_tRNA + 6 gln2_tRNA + 91 glu1_tRNA + 79 gly1_tRNA + 2 glyT_tRNA + 2 glyU_tRNA + 2142 H+ + 15 hisR_tRNA + 70 ile1_tRNA + ile2_tRNA + 68 leu1_tRNA + 5 leu2_tRNA + 7 leuU_tRNA + 3 leuZ_tRNA + 55 lys1_tRNA + 30 met1_tRNA + 5360 mg2 + 34 phe1_tRNA + 2142 Phosphate + 35 pro1_tRNA + pro2_tRNA + 8 proM_tRNA + rib_70_elo2_b0033_1_cplx + 18 ser1_tRNA + 10 ser2_tRNA + 9 ser3_tRNA + serT_tRNA + 8 serV_tRNA + 40 thr1_tRNA + 12 thr2_tRNA + 7 thr3_tRNA + thrU_tRNA + 4 trpT_tRNA + 31 tyr1_tRNA + 61 val1_tRNA + 13 val2_tRNA + 20 val3_tRNA. tl_elo_b0033_1_rib2, no gene assigned.
- 33232 EF-G.GTP + 2821 EF-Tu.GTP.ala1-tRNA + 651 EF-Tu.GTP.ala2-tRNA + 2108 EF-Tu.GTP.arg1-tRNA + 31 EF-Tu.GTP.argX-tRNA + 1116 EF-Tu.GTP.asn1-tRNA + 1984 EF-Tu.GTP.asp1-tRNA + 434 EF-Tu.GTP.cysT-tRNA + 899 EF-Tu.GTP.gln1-tRNA + 186 EF-Tu.GTP.gln2-tRNA + 2821 EF-Tu.GTP.glu1-tRNA + 2449 EF-Tu.GTP.gly1-tRNA + 62 EF-Tu.GTP.glyT-tRNA + 62 EF-Tu.GTP.glyU-tRNA + 465 EF-Tu.GTP.hisR-tRNA + 2170 EF-Tu.GTP.ile1-tRNA + 31 EF-Tu.GTP.ile2-tRNA + 2108 EF-Tu.GTP.leu1-tRNA + 155 EF-Tu.GTP.leu2-tRNA + 217 EF-Tu.GTP.leuU-tRNA + 93 EF-Tu.GTP.leuZ-tRNA + 1736 EF-Tu.GTP.lys1-tRNA + 930 EF-Tu.GTP.met1-tRNA + 1054 EF-Tu.GTP.phe1-tRNA + 1085 EF-Tu.GTP.pro1-tRNA + 31 EF-Tu.GTP.pro2-tRNA + 248 EF-Tu.GTP.proM-tRNA + 558 EF-Tu.GTP.ser1-tRNA + 310 EF-Tu.GTP.ser2-tRNA + 279 EF-Tu.GTP.ser3-tRNA + 31 EF-Tu.GTP.serT-tRNA + 248 EF-Tu.GTP.serV-tRNA + 1240 EF-Tu.GTP.thr1-tRNA + 372 EF-Tu.GTP.thr2-tRNA + 217 EF-Tu.GTP.thr3-tRNA + 31 EF-Tu.GTP.thrU-tRNA + 124 EF-Tu.GTP.trpT-tRNA + 961 EF-Tu.GTP.tyr1-tRNA + 1891 EF-Tu.GTP.val1-tRNA + 403 EF-Tu.GTP.val2-tRNA + 620 EF-Tu.GTP.val3-tRNA + 166160 mg2 + rib_ini_b0033_31 -> rib_70_elo1_b0033_31_cplx. tl_elo_b0033_31_rib1, no gene assigned.
- 33201 H2O + rib_70_elo1_b0033_31_cplx -> 33201 EF-G.GDP + 33201 EF-Tu.GDP + 2821 ala1_tRNA + 651 ala2_tRNA + 2108 arg1_tRNA + 31 argX_tRNA + 1116 asn1_tRNA + 1984 asp1_tRNA + 434 cysT_tRNA + 31 fmet_tRNA + 899 gln1_tRNA + 186 gln2_tRNA + 2821 glu1_tRNA + 2449 gly1_tRNA + 62 glyT_tRNA + 62 glyU_tRNA + 66402 H+ + 465 hisR_tRNA + 2170 ile1_tRNA + 31 ile2_tRNA + 2108 leu1_tRNA + 155 leu2_tRNA + 217 leuU_tRNA + 93 leuZ_tRNA + 1705 lys1_tRNA + 930 met1_tRNA + 166160 mg2 + 1054 phe1_tRNA + 66402 Phosphate + 1085 pro1_tRNA + 31 pro2_tRNA + 248 proM_tRNA + rib_70_elo2_b0033_31_cplx + 558 ser1_tRNA + 310 ser2_tRNA + 279 ser3_tRNA + 31 serT_tRNA + 248 serV_tRNA + 1240 thr1_tRNA + 372 thr2_tRNA + 217 thr3_tRNA + 31 thrU_tRNA + 124 trpT_tRNA + 961 tyr1_tRNA + 1891 val1_tRNA + 403 val2_tRNA + 620 val3_tRNA. tl_elo_b0033_31_rib2, no gene assigned.
- 67536 EF-G.GTP + 5733 EF-Tu.GTP.ala1-tRNA + 1323 EF-Tu.GTP.ala2-tRNA + 4284 EF-Tu.GTP.arg1-tRNA + 63 EF-Tu.GTP.argX-tRNA + 2268 EF-Tu.GTP.asn1-tRNA + 4032 EF-Tu.GTP.asp1-tRNA + 882 EF-Tu.GTP.cysT-tRNA + 1827 EF-Tu.GTP.gln1-tRNA + 378 EF-Tu.GTP.gln2-tRNA + 5733 EF-Tu.GTP.glu1-tRNA + 4977 EF-Tu.GTP.gly1-tRNA + 126 EF-Tu.GTP.glyT-tRNA + 126 EF-Tu.GTP.glyU-tRNA + 945 EF-Tu.GTP.hisR-tRNA + 4410 EF-Tu.GTP.ile1-tRNA + 63 EF-Tu.GTP.ile2-tRNA + 4284 EF-Tu.GTP.leu1-tRNA + 315 EF-Tu.GTP.leu2-tRNA + 441 EF-Tu.GTP.leuU-tRNA + 189 EF-Tu.GTP.leuZ-tRNA + 3528 EF-Tu.GTP.lys1-tRNA + 1890 EF-Tu.GTP.met1-tRNA + 2142 EF-Tu.GTP.phe1-tRNA + 2205 EF-Tu.GTP.pro1-tRNA + 63 EF-Tu.GTP.pro2-tRNA + 504 EF-Tu.GTP.proM-tRNA + 1134 EF-Tu.GTP.ser1-tRNA + 630 EF-Tu.GTP.ser2-tRNA + 567 EF-Tu.GTP.ser3-tRNA + 63 EF-Tu.GTP.serT-tRNA + 504 EF-Tu.GTP.serV-tRNA + 2520 EF-Tu.GTP.thr1-tRNA + 756 EF-Tu.GTP.thr2-tRNA + 441 EF-Tu.GTP.thr3-tRNA + 63 EF-Tu.GTP.thrU-tRNA + 252 EF-Tu.GTP.trpT-tRNA + 1953 EF-Tu.GTP.tyr1-tRNA + 3843 EF-Tu.GTP.val1-tRNA + 819 EF-Tu.GTP.val2-tRNA + 1260 EF-Tu.GTP.val3-tRNA + 337680 mg2 + rib_ini_b0033_63 -> rib_70_elo1_b0033_63_cplx. tl_elo_b0033_63_rib1, no gene assigned.
- 67473 H2O + rib_70_elo1_b0033_63_cplx -> 67473 EF-G.GDP + 67473 EF-Tu.GDP + 5733 ala1_tRNA + 1323 ala2_tRNA + 4284 arg1_tRNA + 63 argX_tRNA + 2268 asn1_tRNA + 4032 asp1_tRNA + 882 cysT_tRNA + 63 fmet_tRNA + 1827 gln1_tRNA + 378 gln2_tRNA + 5733 glu1_tRNA + 4977 gly1_tRNA + 126 glyT_tRNA + 126 glyU_tRNA + 134946 H+ + 945 hisR_tRNA + 4410 ile1_tRNA + 63 ile2_tRNA + 4284 leu1_tRNA + 315 leu2_tRNA + 441 leuU_tRNA + 189 leuZ_tRNA + 3465 lys1_tRNA + 1890 met1_tRNA + 337680 mg2 + 2142 phe1_tRNA + 134946 Phosphate + 2205 pro1_tRNA + 63 pro2_tRNA + 504 proM_tRNA + rib_70_elo2_b0033_63_cplx + 1134 ser1_tRNA + 630 ser2_tRNA + 567 ser3_tRNA + 63 serT_tRNA + 504 serV_tRNA + 2520 thr1_tRNA + 756 thr2_tRNA + 441 thr3_tRNA + 63 thrU_tRNA + 252 trpT_tRNA + 1953 tyr1_tRNA + 3843 val1_tRNA + 819 val2_tRNA + 1260 val3_tRNA. tl_elo_b0033_63_rib2, no gene assigned.
- 2145 EF-G.GTP + 77 EF-Tu.GTP.ala1-tRNA + 88 EF-Tu.GTP.ala2-tRNA + 99 EF-Tu.GTP.arg1-tRNA + 11 EF-Tu.GTP.argW-tRNA + 33 EF-Tu.GTP.argX-tRNA + 66 EF-Tu.GTP.asn1-tRNA + 121 EF-Tu.GTP.asp1-tRNA + 44 EF-Tu.GTP.cysT-tRNA + 55 EF-Tu.GTP.gln1-tRNA + 22 EF-Tu.GTP.gln2-tRNA + 110 EF-Tu.GTP.glu1-tRNA + 154 EF-Tu.GTP.gly1-tRNA + 33 EF-Tu.GTP.glyT-tRNA + 77 EF-Tu.GTP.glyU-tRNA + 99 EF-Tu.GTP.hisR-tRNA + 154 EF-Tu.GTP.ile1-tRNA + 33 EF-Tu.GTP.leu1-tRNA + 88 EF-Tu.GTP.leu2-tRNA + 22 EF-Tu.GTP.leuU-tRNA + 33 EF-Tu.GTP.leuZ-tRNA + 55 EF-Tu.GTP.lys1-tRNA + 66 EF-Tu.GTP.met1-tRNA + 44 EF-Tu.GTP.phe1-tRNA + 22 EF-Tu.GTP.pro1-tRNA + 11 EF-Tu.GTP.pro2-tRNA + 22 EF-Tu.GTP.proL-tRNA + 33 EF-Tu.GTP.proM-tRNA + 11 EF-Tu.GTP.ser3-tRNA + 11 EF-Tu.GTP.serT-tRNA + 66 EF-Tu.GTP.serV-tRNA + 11 EF-Tu.GTP.thr1-tRNA + 22 EF-Tu.GTP.thr2-tRNA + 66 EF-Tu.GTP.thr3-tRNA + 11 EF-Tu.GTP.trpT-tRNA + 66 EF-Tu.GTP.tyr1-tRNA + 88 EF-Tu.GTP.val1-tRNA + 77 EF-Tu.GTP.val2-tRNA + 44 EF-Tu.GTP.val3-tRNA + 10725 mg2 + rib_ini_b0035_11 -> rib_70_elo1_b0035_11_cplx. tl_elo_b0035_11_rib1, no gene assigned.
- 2134 H2O + rib_70_elo1_b0035_11_cplx -> 2134 EF-G.GDP + 2134 EF-Tu.GDP + 77 ala1_tRNA + 88 ala2_tRNA + 99 arg1_tRNA + 11 argW_tRNA + 22 argX_tRNA + 66 asn1_tRNA + 121 asp1_tRNA + 44 cysT_tRNA + 11 fmet_tRNA + 55 gln1_tRNA + 22 gln2_tRNA + 110 glu1_tRNA + 154 gly1_tRNA + 33 glyT_tRNA + 77 glyU_tRNA + 4268 H+ + 99 hisR_tRNA + 154 ile1_tRNA + 33 leu1_tRNA + 88 leu2_tRNA + 22 leuU_tRNA + 33 leuZ_tRNA + 55 lys1_tRNA + 66 met1_tRNA + 10725 mg2 + 44 phe1_tRNA + 4268 Phosphate + 22 pro1_tRNA + 11 pro2_tRNA + 22 proL_tRNA + 33 proM_tRNA + rib_70_elo2_b0035_11_cplx + 11 ser3_tRNA + 11 serT_tRNA + 66 serV_tRNA + 11 thr1_tRNA + 22 thr2_tRNA + 66 thr3_tRNA + 11 trpT_tRNA + 66 tyr1_tRNA + 88 val1_tRNA + 77 val2_tRNA + 44 val3_tRNA. tl_elo_b0035_11_rib2, no gene assigned.
- 195 EF-G.GTP + 7 EF-Tu.GTP.ala1-tRNA + 8 EF-Tu.GTP.ala2-tRNA + 9 EF-Tu.GTP.arg1-tRNA + EF-Tu.GTP.argW-tRNA + 3 EF-Tu.GTP.argX-tRNA + 6 EF-Tu.GTP.asn1-tRNA + 11 EF-Tu.GTP.asp1-tRNA + 4 EF-Tu.GTP.cysT-tRNA + 5 EF-Tu.GTP.gln1-tRNA + 2 EF-Tu.GTP.gln2-tRNA + 10 EF-Tu.GTP.glu1-tRNA + 14 EF-Tu.GTP.gly1-tRNA + 3 EF-Tu.GTP.glyT-tRNA + 7 EF-Tu.GTP.glyU-tRNA + 9 EF-Tu.GTP.hisR-tRNA + 14 EF-Tu.GTP.ile1-tRNA + 3 EF-Tu.GTP.leu1-tRNA + 8 EF-Tu.GTP.leu2-tRNA + 2 EF-Tu.GTP.leuU-tRNA + 3 EF-Tu.GTP.leuZ-tRNA + 5 EF-Tu.GTP.lys1-tRNA + 6 EF-Tu.GTP.met1-tRNA + 4 EF-Tu.GTP.phe1-tRNA + 2 EF-Tu.GTP.pro1-tRNA + EF-Tu.GTP.pro2-tRNA + 2 EF-Tu.GTP.proL-tRNA + 3 EF-Tu.GTP.proM-tRNA + EF-Tu.GTP.ser3-tRNA + EF-Tu.GTP.serT-tRNA + 6 EF-Tu.GTP.serV-tRNA + EF-Tu.GTP.thr1-tRNA + 2 EF-Tu.GTP.thr2-tRNA + 6 EF-Tu.GTP.thr3-tRNA + EF-Tu.GTP.trpT-tRNA + 6 EF-Tu.GTP.tyr1-tRNA + 8 EF-Tu.GTP.val1-tRNA + 7 EF-Tu.GTP.val2-tRNA + 4 EF-Tu.GTP.val3-tRNA + 975 mg2 + rib_ini_b0035_1 -> rib_70_elo1_b0035_1_cplx. tl_elo_b0035_1_rib1, no gene assigned.
- 194 H2O + rib_70_elo1_b0035_1_cplx -> 194 EF-G.GDP + 194 EF-Tu.GDP + 7 ala1_tRNA + 8 ala2_tRNA + 9 arg1_tRNA + argW_tRNA + 2 argX_tRNA + 6 asn1_tRNA + 11 asp1_tRNA + 4 cysT_tRNA + fmet_tRNA + 5 gln1_tRNA + 2 gln2_tRNA + 10 glu1_tRNA + 14 gly1_tRNA + 3 glyT_tRNA + 7 glyU_tRNA + 388 H+ + 9 hisR_tRNA + 14 ile1_tRNA + 3 leu1_tRNA + 8 leu2_tRNA + 2 leuU_tRNA + 3 leuZ_tRNA + 5 lys1_tRNA + 6 met1_tRNA + 975 mg2 + 4 phe1_tRNA + 388 Phosphate + 2 pro1_tRNA + pro2_tRNA + 2 proL_tRNA + 3 proM_tRNA + rib_70_elo2_b0035_1_cplx + ser3_tRNA + serT_tRNA + 6 serV_tRNA + thr1_tRNA + 2 thr2_tRNA + 6 thr3_tRNA + trpT_tRNA + 6 tyr1_tRNA + 8 val1_tRNA + 7 val2_tRNA + 4 val3_tRNA. tl_elo_b0035_1_rib2, no gene assigned.
- 975 EF-G.GTP + 35 EF-Tu.GTP.ala1-tRNA + 40 EF-Tu.GTP.ala2-tRNA + 45 EF-Tu.GTP.arg1-tRNA + 5 EF-Tu.GTP.argW-tRNA + 15 EF-Tu.GTP.argX-tRNA + 30 EF-Tu.GTP.asn1-tRNA + 55 EF-Tu.GTP.asp1-tRNA + 20 EF-Tu.GTP.cysT-tRNA + 25 EF-Tu.GTP.gln1-tRNA + 10 EF-Tu.GTP.gln2-tRNA + 50 EF-Tu.GTP.glu1-tRNA + 70 EF-Tu.GTP.gly1-tRNA + 15 EF-Tu.GTP.glyT-tRNA + 35 EF-Tu.GTP.glyU-tRNA + 45 EF-Tu.GTP.hisR-tRNA + 70 EF-Tu.GTP.ile1-tRNA + 15 EF-Tu.GTP.leu1-tRNA + 40 EF-Tu.GTP.leu2-tRNA + 10 EF-Tu.GTP.leuU-tRNA + 15 EF-Tu.GTP.leuZ-tRNA + 25 EF-Tu.GTP.lys1-tRNA + 30 EF-Tu.GTP.met1-tRNA + 20 EF-Tu.GTP.phe1-tRNA + 10 EF-Tu.GTP.pro1-tRNA + 5 EF-Tu.GTP.pro2-tRNA + 10 EF-Tu.GTP.proL-tRNA + 15 EF-Tu.GTP.proM-tRNA + 5 EF-Tu.GTP.ser3-tRNA + 5 EF-Tu.GTP.serT-tRNA + 30 EF-Tu.GTP.serV-tRNA + 5 EF-Tu.GTP.thr1-tRNA + 10 EF-Tu.GTP.thr2-tRNA + 30 EF-Tu.GTP.thr3-tRNA + 5 EF-Tu.GTP.trpT-tRNA + 30 EF-Tu.GTP.tyr1-tRNA + 40 EF-Tu.GTP.val1-tRNA + 35 EF-Tu.GTP.val2-tRNA + 20 EF-Tu.GTP.val3-tRNA + 4875 mg2 + rib_ini_b0035_5 -> rib_70_elo1_b0035_5_cplx. tl_elo_b0035_5_rib1, no gene assigned.
- 970 H2O + rib_70_elo1_b0035_5_cplx -> 970 EF-G.GDP + 970 EF-Tu.GDP + 35 ala1_tRNA + 40 ala2_tRNA + 45 arg1_tRNA + 5 argW_tRNA + 10 argX_tRNA + 30 asn1_tRNA + 55 asp1_tRNA + 20 cysT_tRNA + 5 fmet_tRNA + 25 gln1_tRNA + 10 gln2_tRNA + 50 glu1_tRNA + 70 gly1_tRNA + 15 glyT_tRNA + 35 glyU_tRNA + 1940 H+ + 45 hisR_tRNA + 70 ile1_tRNA + 15 leu1_tRNA + 40 leu2_tRNA + 10 leuU_tRNA + 15 leuZ_tRNA + 25 lys1_tRNA + 30 met1_tRNA + 4875 mg2 + 20 phe1_tRNA + 1940 Phosphate + 10 pro1_tRNA + 5 pro2_tRNA + 10 proL_tRNA + 15 proM_tRNA + rib_70_elo2_b0035_5_cplx + 5 ser3_tRNA + 5 serT_tRNA + 30 serV_tRNA + 5 thr1_tRNA + 10 thr2_tRNA + 30 thr3_tRNA + 5 trpT_tRNA + 30 tyr1_tRNA + 40 val1_tRNA + 35 val2_tRNA + 20 val3_tRNA. tl_elo_b0035_5_rib2, no gene assigned.
- 5032 EF-G.GTP + 459 EF-Tu.GTP.ala1-tRNA + 204 EF-Tu.GTP.ala2-tRNA + 238 EF-Tu.GTP.arg1-tRNA + 34 EF-Tu.GTP.argU-tRNA + 204 EF-Tu.GTP.asn1-tRNA + 238 EF-Tu.GTP.asp1-tRNA + 17 EF-Tu.GTP.cysT-tRNA + 85 EF-Tu.GTP.gln1-tRNA + 51 EF-Tu.GTP.gln2-tRNA + 374 EF-Tu.GTP.glu1-tRNA + 289 EF-Tu.GTP.gly1-tRNA + 102 EF-Tu.GTP.glyT-tRNA + 51 EF-Tu.GTP.glyU-tRNA + 68 EF-Tu.GTP.hisR-tRNA + 255 EF-Tu.GTP.ile1-tRNA + 17 EF-Tu.GTP.ile2-tRNA + 323 EF-Tu.GTP.leu1-tRNA + 34 EF-Tu.GTP.leu2-tRNA + 34 EF-Tu.GTP.leuU-tRNA + 34 EF-Tu.GTP.leuW-tRNA + 68 EF-Tu.GTP.leuZ-tRNA + 289 EF-Tu.GTP.lys1-tRNA + 136 EF-Tu.GTP.met1-tRNA + 255 EF-Tu.GTP.phe1-tRNA + 187 EF-Tu.GTP.pro1-tRNA + 34 EF-Tu.GTP.pro2-tRNA + 51 EF-Tu.GTP.proM-tRNA + 34 EF-Tu.GTP.ser1-tRNA + 51 EF-Tu.GTP.ser3-tRNA + 34 EF-Tu.GTP.serT-tRNA + 136 EF-Tu.GTP.serV-tRNA + 153 EF-Tu.GTP.thr1-tRNA + 34 EF-Tu.GTP.thr2-tRNA + 68 EF-Tu.GTP.trpT-tRNA + 102 EF-Tu.GTP.tyr1-tRNA + 136 EF-Tu.GTP.val1-tRNA + 51 EF-Tu.GTP.val2-tRNA + 102 EF-Tu.GTP.val3-tRNA + 25160 mg2 + rib_ini_b0036_17 -> rib_70_elo1_b0036_17_cplx. tl_elo_b0036_17_rib1, no gene assigned.
- 5015 H2O + rib_70_elo1_b0036_17_cplx -> 5015 EF-G.GDP + 5015 EF-Tu.GDP + 459 ala1_tRNA + 204 ala2_tRNA + 221 arg1_tRNA + 34 argU_tRNA + 204 asn1_tRNA + 238 asp1_tRNA + 17 cysT_tRNA + 17 fmet_tRNA + 85 gln1_tRNA + 51 gln2_tRNA + 374 glu1_tRNA + 289 gly1_tRNA + 102 glyT_tRNA + 51 glyU_tRNA + 10030 H+ + 68 hisR_tRNA + 255 ile1_tRNA + 17 ile2_tRNA + 323 leu1_tRNA + 34 leu2_tRNA + 34 leuU_tRNA + 34 leuW_tRNA + 68 leuZ_tRNA + 289 lys1_tRNA + 136 met1_tRNA + 25160 mg2 + 255 phe1_tRNA + 10030 Phosphate + 187 pro1_tRNA + 34 pro2_tRNA + 51 proM_tRNA + rib_70_elo2_b0036_17_cplx + 34 ser1_tRNA + 51 ser3_tRNA + 34 serT_tRNA + 136 serV_tRNA + 153 thr1_tRNA + 34 thr2_tRNA + 68 trpT_tRNA + 102 tyr1_tRNA + 136 val1_tRNA + 51 val2_tRNA + 102 val3_tRNA. tl_elo_b0036_17_rib2, no gene assigned.
- 296 EF-G.GTP + 27 EF-Tu.GTP.ala1-tRNA + 12 EF-Tu.GTP.ala2-tRNA + 14 EF-Tu.GTP.arg1-tRNA + 2 EF-Tu.GTP.argU-tRNA + 12 EF-Tu.GTP.asn1-tRNA + 14 EF-Tu.GTP.asp1-tRNA + EF-Tu.GTP.cysT-tRNA + 5 EF-Tu.GTP.gln1-tRNA + 3 EF-Tu.GTP.gln2-tRNA + 22 EF-Tu.GTP.glu1-tRNA + 17 EF-Tu.GTP.gly1-tRNA + 6 EF-Tu.GTP.glyT-tRNA + 3 EF-Tu.GTP.glyU-tRNA + 4 EF-Tu.GTP.hisR-tRNA + 15 EF-Tu.GTP.ile1-tRNA + EF-Tu.GTP.ile2-tRNA + 19 EF-Tu.GTP.leu1-tRNA + 2 EF-Tu.GTP.leu2-tRNA + 2 EF-Tu.GTP.leuU-tRNA + 2 EF-Tu.GTP.leuW-tRNA + 4 EF-Tu.GTP.leuZ-tRNA + 17 EF-Tu.GTP.lys1-tRNA + 8 EF-Tu.GTP.met1-tRNA + 15 EF-Tu.GTP.phe1-tRNA + 11 EF-Tu.GTP.pro1-tRNA + 2 EF-Tu.GTP.pro2-tRNA + 3 EF-Tu.GTP.proM-tRNA + 2 EF-Tu.GTP.ser1-tRNA + 3 EF-Tu.GTP.ser3-tRNA + 2 EF-Tu.GTP.serT-tRNA + 8 EF-Tu.GTP.serV-tRNA + 9 EF-Tu.GTP.thr1-tRNA + 2 EF-Tu.GTP.thr2-tRNA + 4 EF-Tu.GTP.trpT-tRNA + 6 EF-Tu.GTP.tyr1-tRNA + 8 EF-Tu.GTP.val1-tRNA + 3 EF-Tu.GTP.val2-tRNA + 6 EF-Tu.GTP.val3-tRNA + 1480 mg2 + rib_ini_b0036_1 -> rib_70_elo1_b0036_1_cplx. tl_elo_b0036_1_rib1, no gene assigned.
- 295 H2O + rib_70_elo1_b0036_1_cplx -> 295 EF-G.GDP + 295 EF-Tu.GDP + 27 ala1_tRNA + 12 ala2_tRNA + 13 arg1_tRNA + 2 argU_tRNA + 12 asn1_tRNA + 14 asp1_tRNA + cysT_tRNA + fmet_tRNA + 5 gln1_tRNA + 3 gln2_tRNA + 22 glu1_tRNA + 17 gly1_tRNA + 6 glyT_tRNA + 3 glyU_tRNA + 590 H+ + 4 hisR_tRNA + 15 ile1_tRNA + ile2_tRNA + 19 leu1_tRNA + 2 leu2_tRNA + 2 leuU_tRNA + 2 leuW_tRNA + 4 leuZ_tRNA + 17 lys1_tRNA + 8 met1_tRNA + 1480 mg2 + 15 phe1_tRNA + 590 Phosphate + 11 pro1_tRNA + 2 pro2_tRNA + 3 proM_tRNA + rib_70_elo2_b0036_1_cplx + 2 ser1_tRNA + 3 ser3_tRNA + 2 serT_tRNA + 8 serV_tRNA + 9 thr1_tRNA + 2 thr2_tRNA + 4 trpT_tRNA + 6 tyr1_tRNA + 8 val1_tRNA + 3 val2_tRNA + 6 val3_tRNA. tl_elo_b0036_1_rib2, no gene assigned.
- 2368 EF-G.GTP + 216 EF-Tu.GTP.ala1-tRNA + 96 EF-Tu.GTP.ala2-tRNA + 112 EF-Tu.GTP.arg1-tRNA + 16 EF-Tu.GTP.argU-tRNA + 96 EF-Tu.GTP.asn1-tRNA + 112 EF-Tu.GTP.asp1-tRNA + 8 EF-Tu.GTP.cysT-tRNA + 40 EF-Tu.GTP.gln1-tRNA + 24 EF-Tu.GTP.gln2-tRNA + 176 EF-Tu.GTP.glu1-tRNA + 136 EF-Tu.GTP.gly1-tRNA + 48 EF-Tu.GTP.glyT-tRNA + 24 EF-Tu.GTP.glyU-tRNA + 32 EF-Tu.GTP.hisR-tRNA + 120 EF-Tu.GTP.ile1-tRNA + 8 EF-Tu.GTP.ile2-tRNA + 152 EF-Tu.GTP.leu1-tRNA + 16 EF-Tu.GTP.leu2-tRNA + 16 EF-Tu.GTP.leuU-tRNA + 16 EF-Tu.GTP.leuW-tRNA + 32 EF-Tu.GTP.leuZ-tRNA + 136 EF-Tu.GTP.lys1-tRNA + 64 EF-Tu.GTP.met1-tRNA + 120 EF-Tu.GTP.phe1-tRNA + 88 EF-Tu.GTP.pro1-tRNA + 16 EF-Tu.GTP.pro2-tRNA + 24 EF-Tu.GTP.proM-tRNA + 16 EF-Tu.GTP.ser1-tRNA + 24 EF-Tu.GTP.ser3-tRNA + 16 EF-Tu.GTP.serT-tRNA + 64 EF-Tu.GTP.serV-tRNA + 72 EF-Tu.GTP.thr1-tRNA + 16 EF-Tu.GTP.thr2-tRNA + 32 EF-Tu.GTP.trpT-tRNA + 48 EF-Tu.GTP.tyr1-tRNA + 64 EF-Tu.GTP.val1-tRNA + 24 EF-Tu.GTP.val2-tRNA + 48 EF-Tu.GTP.val3-tRNA + 11840 mg2 + rib_ini_b0036_8 -> rib_70_elo1_b0036_8_cplx. tl_elo_b0036_8_rib1, no gene assigned.
- 2360 H2O + rib_70_elo1_b0036_8_cplx -> 2360 EF-G.GDP + 2360 EF-Tu.GDP + 216 ala1_tRNA + 96 ala2_tRNA + 104 arg1_tRNA + 16 argU_tRNA + 96 asn1_tRNA + 112 asp1_tRNA + 8 cysT_tRNA + 8 fmet_tRNA + 40 gln1_tRNA + 24 gln2_tRNA + 176 glu1_tRNA + 136 gly1_tRNA + 48 glyT_tRNA + 24 glyU_tRNA + 4720 H+ + 32 hisR_tRNA + 120 ile1_tRNA + 8 ile2_tRNA + 152 leu1_tRNA + 16 leu2_tRNA + 16 leuU_tRNA + 16 leuW_tRNA + 32 leuZ_tRNA + 136 lys1_tRNA + 64 met1_tRNA + 11840 mg2 + 120 phe1_tRNA + 4720 Phosphate + 88 pro1_tRNA + 16 pro2_tRNA + 24 proM_tRNA + rib_70_elo2_b0036_8_cplx + 16 ser1_tRNA + 24 ser3_tRNA + 16 serT_tRNA + 64 serV_tRNA + 72 thr1_tRNA + 16 thr2_tRNA + 32 trpT_tRNA + 48 tyr1_tRNA + 64 val1_tRNA + 24 val2_tRNA + 48 val3_tRNA. tl_elo_b0036_8_rib2, no gene assigned.
- 7815 EF-G.GTP + 435 EF-Tu.GTP.ala1-tRNA + 195 EF-Tu.GTP.ala2-tRNA + 375 EF-Tu.GTP.arg1-tRNA + 45 EF-Tu.GTP.argU-tRNA + 60 EF-Tu.GTP.argX-tRNA + 300 EF-Tu.GTP.asn1-tRNA + 480 EF-Tu.GTP.asp1-tRNA + 270 EF-Tu.GTP.cysT-tRNA + 195 EF-Tu.GTP.gln1-tRNA + 180 EF-Tu.GTP.gln2-tRNA + 510 EF-Tu.GTP.glu1-tRNA + 345 EF-Tu.GTP.gly1-tRNA + 75 EF-Tu.GTP.glyT-tRNA + 105 EF-Tu.GTP.glyU-tRNA + 150 EF-Tu.GTP.hisR-tRNA + 540 EF-Tu.GTP.ile1-tRNA + 30 EF-Tu.GTP.ile2-tRNA + 345 EF-Tu.GTP.leu1-tRNA + 105 EF-Tu.GTP.leu2-tRNA + 120 EF-Tu.GTP.leuU-tRNA + 45 EF-Tu.GTP.leuW-tRNA + 15 EF-Tu.GTP.leuZ-tRNA + 360 EF-Tu.GTP.lys1-tRNA + 195 EF-Tu.GTP.met1-tRNA + 390 EF-Tu.GTP.phe1-tRNA + 165 EF-Tu.GTP.pro1-tRNA + 90 EF-Tu.GTP.pro2-tRNA + 30 EF-Tu.GTP.proL-tRNA + 30 EF-Tu.GTP.proM-tRNA + 75 EF-Tu.GTP.ser1-tRNA + 45 EF-Tu.GTP.ser2-tRNA + 90 EF-Tu.GTP.ser3-tRNA + 15 EF-Tu.GTP.serT-tRNA + 120 EF-Tu.GTP.serV-tRNA + 195 EF-Tu.GTP.thr1-tRNA + 75 EF-Tu.GTP.thr2-tRNA + 120 EF-Tu.GTP.thr3-tRNA + 30 EF-Tu.GTP.thrU-tRNA + 105 EF-Tu.GTP.trpT-tRNA + 300 EF-Tu.GTP.tyr1-tRNA + 300 EF-Tu.GTP.val1-tRNA + 75 EF-Tu.GTP.val2-tRNA + 90 EF-Tu.GTP.val3-tRNA + 39075 mg2 + rib_ini_b0037_15 -> rib_70_elo1_b0037_15_cplx. tl_elo_b0037_15_rib1, no gene assigned.
- 7800 H2O + rib_70_elo1_b0037_15_cplx -> 7800 EF-G.GDP + 7800 EF-Tu.GDP + 435 ala1_tRNA + 195 ala2_tRNA + 375 arg1_tRNA + 45 argU_tRNA + 60 argX_tRNA + 300 asn1_tRNA + 480 asp1_tRNA + 270 cysT_tRNA + 15 fmet_tRNA + 195 gln1_tRNA + 180 gln2_tRNA + 510 glu1_tRNA + 345 gly1_tRNA + 75 glyT_tRNA + 105 glyU_tRNA + 15600 H+ + 150 hisR_tRNA + 540 ile1_tRNA + 30 ile2_tRNA + 345 leu1_tRNA + 105 leu2_tRNA + 120 leuU_tRNA + 45 leuW_tRNA + 15 leuZ_tRNA + 345 lys1_tRNA + 195 met1_tRNA + 39075 mg2 + 390 phe1_tRNA + 15600 Phosphate + 165 pro1_tRNA + 90 pro2_tRNA + 30 proL_tRNA + 30 proM_tRNA + rib_70_elo2_b0037_15_cplx + 75 ser1_tRNA + 45 ser2_tRNA + 90 ser3_tRNA + 15 serT_tRNA + 120 serV_tRNA + 195 thr1_tRNA + 75 thr2_tRNA + 120 thr3_tRNA + 30 thrU_tRNA + 105 trpT_tRNA + 300 tyr1_tRNA + 300 val1_tRNA + 75 val2_tRNA + 90 val3_tRNA. tl_elo_b0037_15_rib2, no gene assigned.
- 521 EF-G.GTP + 29 EF-Tu.GTP.ala1-tRNA + 13 EF-Tu.GTP.ala2-tRNA + 25 EF-Tu.GTP.arg1-tRNA + 3 EF-Tu.GTP.argU-tRNA + 4 EF-Tu.GTP.argX-tRNA + 20 EF-Tu.GTP.asn1-tRNA + 32 EF-Tu.GTP.asp1-tRNA + 18 EF-Tu.GTP.cysT-tRNA + 13 EF-Tu.GTP.gln1-tRNA + 12 EF-Tu.GTP.gln2-tRNA + 34 EF-Tu.GTP.glu1-tRNA + 23 EF-Tu.GTP.gly1-tRNA + 5 EF-Tu.GTP.glyT-tRNA + 7 EF-Tu.GTP.glyU-tRNA + 10 EF-Tu.GTP.hisR-tRNA + 36 EF-Tu.GTP.ile1-tRNA + 2 EF-Tu.GTP.ile2-tRNA + 23 EF-Tu.GTP.leu1-tRNA + 7 EF-Tu.GTP.leu2-tRNA + 8 EF-Tu.GTP.leuU-tRNA + 3 EF-Tu.GTP.leuW-tRNA + EF-Tu.GTP.leuZ-tRNA + 24 EF-Tu.GTP.lys1-tRNA + 13 EF-Tu.GTP.met1-tRNA + 26 EF-Tu.GTP.phe1-tRNA + 11 EF-Tu.GTP.pro1-tRNA + 6 EF-Tu.GTP.pro2-tRNA + 2 EF-Tu.GTP.proL-tRNA + 2 EF-Tu.GTP.proM-tRNA + 5 EF-Tu.GTP.ser1-tRNA + 3 EF-Tu.GTP.ser2-tRNA + 6 EF-Tu.GTP.ser3-tRNA + EF-Tu.GTP.serT-tRNA + 8 EF-Tu.GTP.serV-tRNA + 13 EF-Tu.GTP.thr1-tRNA + 5 EF-Tu.GTP.thr2-tRNA + 8 EF-Tu.GTP.thr3-tRNA + 2 EF-Tu.GTP.thrU-tRNA + 7 EF-Tu.GTP.trpT-tRNA + 20 EF-Tu.GTP.tyr1-tRNA + 20 EF-Tu.GTP.val1-tRNA + 5 EF-Tu.GTP.val2-tRNA + 6 EF-Tu.GTP.val3-tRNA + 2605 mg2 + rib_ini_b0037_1 -> rib_70_elo1_b0037_1_cplx. tl_elo_b0037_1_rib1, no gene assigned.
- 520 H2O + rib_70_elo1_b0037_1_cplx -> 520 EF-G.GDP + 520 EF-Tu.GDP + 29 ala1_tRNA + 13 ala2_tRNA + 25 arg1_tRNA + 3 argU_tRNA + 4 argX_tRNA + 20 asn1_tRNA + 32 asp1_tRNA + 18 cysT_tRNA + fmet_tRNA + 13 gln1_tRNA + 12 gln2_tRNA + 34 glu1_tRNA + 23 gly1_tRNA + 5 glyT_tRNA + 7 glyU_tRNA + 1040 H+ + 10 hisR_tRNA + 36 ile1_tRNA + 2 ile2_tRNA + 23 leu1_tRNA + 7 leu2_tRNA + 8 leuU_tRNA + 3 leuW_tRNA + leuZ_tRNA + 23 lys1_tRNA + 13 met1_tRNA + 2605 mg2 + 26 phe1_tRNA + 1040 Phosphate + 11 pro1_tRNA + 6 pro2_tRNA + 2 proL_tRNA + 2 proM_tRNA + rib_70_elo2_b0037_1_cplx + 5 ser1_tRNA + 3 ser2_tRNA + 6 ser3_tRNA + serT_tRNA + 8 serV_tRNA + 13 thr1_tRNA + 5 thr2_tRNA + 8 thr3_tRNA + 2 thrU_tRNA + 7 trpT_tRNA + 20 tyr1_tRNA + 20 val1_tRNA + 5 val2_tRNA + 6 val3_tRNA. tl_elo_b0037_1_rib2, no gene assigned.
- 15630 EF-G.GTP + 870 EF-Tu.GTP.ala1-tRNA + 390 EF-Tu.GTP.ala2-tRNA + 750 EF-Tu.GTP.arg1-tRNA + 90 EF-Tu.GTP.argU-tRNA + 120 EF-Tu.GTP.argX-tRNA + 600 EF-Tu.GTP.asn1-tRNA + 960 EF-Tu.GTP.asp1-tRNA + 540 EF-Tu.GTP.cysT-tRNA + 390 EF-Tu.GTP.gln1-tRNA + 360 EF-Tu.GTP.gln2-tRNA + 1020 EF-Tu.GTP.glu1-tRNA + 690 EF-Tu.GTP.gly1-tRNA + 150 EF-Tu.GTP.glyT-tRNA + 210 EF-Tu.GTP.glyU-tRNA + 300 EF-Tu.GTP.hisR-tRNA + 1080 EF-Tu.GTP.ile1-tRNA + 60 EF-Tu.GTP.ile2-tRNA + 690 EF-Tu.GTP.leu1-tRNA + 210 EF-Tu.GTP.leu2-tRNA + 240 EF-Tu.GTP.leuU-tRNA + 90 EF-Tu.GTP.leuW-tRNA + 30 EF-Tu.GTP.leuZ-tRNA + 720 EF-Tu.GTP.lys1-tRNA + 390 EF-Tu.GTP.met1-tRNA + 780 EF-Tu.GTP.phe1-tRNA + 330 EF-Tu.GTP.pro1-tRNA + 180 EF-Tu.GTP.pro2-tRNA + 60 EF-Tu.GTP.proL-tRNA + 60 EF-Tu.GTP.proM-tRNA + 150 EF-Tu.GTP.ser1-tRNA + 90 EF-Tu.GTP.ser2-tRNA + 180 EF-Tu.GTP.ser3-tRNA + 30 EF-Tu.GTP.serT-tRNA + 240 EF-Tu.GTP.serV-tRNA + 390 EF-Tu.GTP.thr1-tRNA + 150 EF-Tu.GTP.thr2-tRNA + 240 EF-Tu.GTP.thr3-tRNA + 60 EF-Tu.GTP.thrU-tRNA + 210 EF-Tu.GTP.trpT-tRNA + 600 EF-Tu.GTP.tyr1-tRNA + 600 EF-Tu.GTP.val1-tRNA + 150 EF-Tu.GTP.val2-tRNA + 180 EF-Tu.GTP.val3-tRNA + 78150 mg2 + rib_ini_b0037_30 -> rib_70_elo1_b0037_30_cplx. tl_elo_b0037_30_rib1, no gene assigned.
- 15600 H2O + rib_70_elo1_b0037_30_cplx -> 15600 EF-G.GDP + 15600 EF-Tu.GDP + 870 ala1_tRNA + 390 ala2_tRNA + 750 arg1_tRNA + 90 argU_tRNA + 120 argX_tRNA + 600 asn1_tRNA + 960 asp1_tRNA + 540 cysT_tRNA + 30 fmet_tRNA + 390 gln1_tRNA + 360 gln2_tRNA + 1020 glu1_tRNA + 690 gly1_tRNA + 150 glyT_tRNA + 210 glyU_tRNA + 31200 H+ + 300 hisR_tRNA + 1080 ile1_tRNA + 60 ile2_tRNA + 690 leu1_tRNA + 210 leu2_tRNA + 240 leuU_tRNA + 90 leuW_tRNA + 30 leuZ_tRNA + 690 lys1_tRNA + 390 met1_tRNA + 78150 mg2 + 780 phe1_tRNA + 31200 Phosphate + 330 pro1_tRNA + 180 pro2_tRNA + 60 proL_tRNA + 60 proM_tRNA + rib_70_elo2_b0037_30_cplx + 150 ser1_tRNA + 90 ser2_tRNA + 180 ser3_tRNA + 30 serT_tRNA + 240 serV_tRNA + 390 thr1_tRNA + 150 thr2_tRNA + 240 thr3_tRNA + 60 thrU_tRNA + 210 trpT_tRNA + 600 tyr1_tRNA + 600 val1_tRNA + 150 val2_tRNA + 180 val3_tRNA. tl_elo_b0037_30_rib2, no gene assigned.
- 4444 EF-G.GTP + 165 EF-Tu.GTP.ala1-tRNA + 242 EF-Tu.GTP.ala2-tRNA + 165 EF-Tu.GTP.arg1-tRNA + 176 EF-Tu.GTP.asn1-tRNA + 198 EF-Tu.GTP.asp1-tRNA + 77 EF-Tu.GTP.cysT-tRNA + 110 EF-Tu.GTP.gln1-tRNA + 66 EF-Tu.GTP.gln2-tRNA + 352 EF-Tu.GTP.glu1-tRNA + 319 EF-Tu.GTP.gly1-tRNA + 44 EF-Tu.GTP.glyT-tRNA + 33 EF-Tu.GTP.glyU-tRNA + 99 EF-Tu.GTP.hisR-tRNA + 319 EF-Tu.GTP.ile1-tRNA + 209 EF-Tu.GTP.leu1-tRNA + 55 EF-Tu.GTP.leu2-tRNA + 66 EF-Tu.GTP.leuU-tRNA + 11 EF-Tu.GTP.leuW-tRNA + 22 EF-Tu.GTP.leuZ-tRNA + 220 EF-Tu.GTP.lys1-tRNA + 176 EF-Tu.GTP.met1-tRNA + 187 EF-Tu.GTP.phe1-tRNA + 154 EF-Tu.GTP.pro1-tRNA + 22 EF-Tu.GTP.pro2-tRNA + 44 EF-Tu.GTP.proL-tRNA + 44 EF-Tu.GTP.proM-tRNA + 33 EF-Tu.GTP.ser1-tRNA + 11 EF-Tu.GTP.ser2-tRNA + 11 EF-Tu.GTP.ser3-tRNA + 22 EF-Tu.GTP.serT-tRNA + 77 EF-Tu.GTP.serV-tRNA + 154 EF-Tu.GTP.thr1-tRNA + 33 EF-Tu.GTP.thr2-tRNA + 44 EF-Tu.GTP.thr3-tRNA + 11 EF-Tu.GTP.thrU-tRNA + 77 EF-Tu.GTP.trpT-tRNA + 187 EF-Tu.GTP.tyr1-tRNA + 99 EF-Tu.GTP.val1-tRNA + 33 EF-Tu.GTP.val2-tRNA + 77 EF-Tu.GTP.val3-tRNA + 22220 mg2 + rib_ini_b0038_11 -> rib_70_elo1_b0038_11_cplx. tl_elo_b0038_11_rib1, no gene assigned.
- 4433 H2O + rib_70_elo1_b0038_11_cplx -> 4433 EF-G.GDP + 4433 EF-Tu.GDP + 165 ala1_tRNA + 242 ala2_tRNA + 165 arg1_tRNA + 176 asn1_tRNA + 187 asp1_tRNA + 77 cysT_tRNA + 11 fmet_tRNA + 110 gln1_tRNA + 66 gln2_tRNA + 352 glu1_tRNA + 319 gly1_tRNA + 44 glyT_tRNA + 33 glyU_tRNA + 8866 H+ + 99 hisR_tRNA + 319 ile1_tRNA + 209 leu1_tRNA + 55 leu2_tRNA + 66 leuU_tRNA + 11 leuW_tRNA + 22 leuZ_tRNA + 220 lys1_tRNA + 176 met1_tRNA + 22220 mg2 + 187 phe1_tRNA + 8866 Phosphate + 154 pro1_tRNA + 22 pro2_tRNA + 44 proL_tRNA + 44 proM_tRNA + rib_70_elo2_b0038_11_cplx + 33 ser1_tRNA + 11 ser2_tRNA + 11 ser3_tRNA + 22 serT_tRNA + 77 serV_tRNA + 154 thr1_tRNA + 33 thr2_tRNA + 44 thr3_tRNA + 11 thrU_tRNA + 77 trpT_tRNA + 187 tyr1_tRNA + 99 val1_tRNA + 33 val2_tRNA + 77 val3_tRNA. tl_elo_b0038_11_rib2, no gene assigned.
- 404 EF-G.GTP + 15 EF-Tu.GTP.ala1-tRNA + 22 EF-Tu.GTP.ala2-tRNA + 15 EF-Tu.GTP.arg1-tRNA + 16 EF-Tu.GTP.asn1-tRNA + 18 EF-Tu.GTP.asp1-tRNA + 7 EF-Tu.GTP.cysT-tRNA + 10 EF-Tu.GTP.gln1-tRNA + 6 EF-Tu.GTP.gln2-tRNA + 32 EF-Tu.GTP.glu1-tRNA + 29 EF-Tu.GTP.gly1-tRNA + 4 EF-Tu.GTP.glyT-tRNA + 3 EF-Tu.GTP.glyU-tRNA + 9 EF-Tu.GTP.hisR-tRNA + 29 EF-Tu.GTP.ile1-tRNA + 19 EF-Tu.GTP.leu1-tRNA + 5 EF-Tu.GTP.leu2-tRNA + 6 EF-Tu.GTP.leuU-tRNA + EF-Tu.GTP.leuW-tRNA + 2 EF-Tu.GTP.leuZ-tRNA + 20 EF-Tu.GTP.lys1-tRNA + 16 EF-Tu.GTP.met1-tRNA + 17 EF-Tu.GTP.phe1-tRNA + 14 EF-Tu.GTP.pro1-tRNA + 2 EF-Tu.GTP.pro2-tRNA + 4 EF-Tu.GTP.proL-tRNA + 4 EF-Tu.GTP.proM-tRNA + 3 EF-Tu.GTP.ser1-tRNA + EF-Tu.GTP.ser2-tRNA + EF-Tu.GTP.ser3-tRNA + 2 EF-Tu.GTP.serT-tRNA + 7 EF-Tu.GTP.serV-tRNA + 14 EF-Tu.GTP.thr1-tRNA + 3 EF-Tu.GTP.thr2-tRNA + 4 EF-Tu.GTP.thr3-tRNA + EF-Tu.GTP.thrU-tRNA + 7 EF-Tu.GTP.trpT-tRNA + 17 EF-Tu.GTP.tyr1-tRNA + 9 EF-Tu.GTP.val1-tRNA + 3 EF-Tu.GTP.val2-tRNA + 7 EF-Tu.GTP.val3-tRNA + 2020 mg2 + rib_ini_b0038_1 -> rib_70_elo1_b0038_1_cplx. tl_elo_b0038_1_rib1, no gene assigned.
- 403 H2O + rib_70_elo1_b0038_1_cplx -> 403 EF-G.GDP + 403 EF-Tu.GDP + 15 ala1_tRNA + 22 ala2_tRNA + 15 arg1_tRNA + 16 asn1_tRNA + 17 asp1_tRNA + 7 cysT_tRNA + fmet_tRNA + 10 gln1_tRNA + 6 gln2_tRNA + 32 glu1_tRNA + 29 gly1_tRNA + 4 glyT_tRNA + 3 glyU_tRNA + 806 H+ + 9 hisR_tRNA + 29 ile1_tRNA + 19 leu1_tRNA + 5 leu2_tRNA + 6 leuU_tRNA + leuW_tRNA + 2 leuZ_tRNA + 20 lys1_tRNA + 16 met1_tRNA + 2020 mg2 + 17 phe1_tRNA + 806 Phosphate + 14 pro1_tRNA + 2 pro2_tRNA + 4 proL_tRNA + 4 proM_tRNA + rib_70_elo2_b0038_1_cplx + 3 ser1_tRNA + ser2_tRNA + ser3_tRNA + 2 serT_tRNA + 7 serV_tRNA + 14 thr1_tRNA + 3 thr2_tRNA + 4 thr3_tRNA + thrU_tRNA + 7 trpT_tRNA + 17 tyr1_tRNA + 9 val1_tRNA + 3 val2_tRNA + 7 val3_tRNA. tl_elo_b0038_1_rib2, no gene assigned.
- 9292 EF-G.GTP + 345 EF-Tu.GTP.ala1-tRNA + 506 EF-Tu.GTP.ala2-tRNA + 345 EF-Tu.GTP.arg1-tRNA + 368 EF-Tu.GTP.asn1-tRNA + 414 EF-Tu.GTP.asp1-tRNA + 161 EF-Tu.GTP.cysT-tRNA + 230 EF-Tu.GTP.gln1-tRNA + 138 EF-Tu.GTP.gln2-tRNA + 736 EF-Tu.GTP.glu1-tRNA + 667 EF-Tu.GTP.gly1-tRNA + 92 EF-Tu.GTP.glyT-tRNA + 69 EF-Tu.GTP.glyU-tRNA + 207 EF-Tu.GTP.hisR-tRNA + 667 EF-Tu.GTP.ile1-tRNA + 437 EF-Tu.GTP.leu1-tRNA + 115 EF-Tu.GTP.leu2-tRNA + 138 EF-Tu.GTP.leuU-tRNA + 23 EF-Tu.GTP.leuW-tRNA + 46 EF-Tu.GTP.leuZ-tRNA + 460 EF-Tu.GTP.lys1-tRNA + 368 EF-Tu.GTP.met1-tRNA + 391 EF-Tu.GTP.phe1-tRNA + 322 EF-Tu.GTP.pro1-tRNA + 46 EF-Tu.GTP.pro2-tRNA + 92 EF-Tu.GTP.proL-tRNA + 92 EF-Tu.GTP.proM-tRNA + 69 EF-Tu.GTP.ser1-tRNA + 23 EF-Tu.GTP.ser2-tRNA + 23 EF-Tu.GTP.ser3-tRNA + 46 EF-Tu.GTP.serT-tRNA + 161 EF-Tu.GTP.serV-tRNA + 322 EF-Tu.GTP.thr1-tRNA + 69 EF-Tu.GTP.thr2-tRNA + 92 EF-Tu.GTP.thr3-tRNA + 23 EF-Tu.GTP.thrU-tRNA + 161 EF-Tu.GTP.trpT-tRNA + 391 EF-Tu.GTP.tyr1-tRNA + 207 EF-Tu.GTP.val1-tRNA + 69 EF-Tu.GTP.val2-tRNA + 161 EF-Tu.GTP.val3-tRNA + 46460 mg2 + rib_ini_b0038_23 -> rib_70_elo1_b0038_23_cplx. tl_elo_b0038_23_rib1, no gene assigned.
- 9269 H2O + rib_70_elo1_b0038_23_cplx -> 9269 EF-G.GDP + 9269 EF-Tu.GDP + 345 ala1_tRNA + 506 ala2_tRNA + 345 arg1_tRNA + 368 asn1_tRNA + 391 asp1_tRNA + 161 cysT_tRNA + 23 fmet_tRNA + 230 gln1_tRNA + 138 gln2_tRNA + 736 glu1_tRNA + 667 gly1_tRNA + 92 glyT_tRNA + 69 glyU_tRNA + 18538 H+ + 207 hisR_tRNA + 667 ile1_tRNA + 437 leu1_tRNA + 115 leu2_tRNA + 138 leuU_tRNA + 23 leuW_tRNA + 46 leuZ_tRNA + 460 lys1_tRNA + 368 met1_tRNA + 46460 mg2 + 391 phe1_tRNA + 18538 Phosphate + 322 pro1_tRNA + 46 pro2_tRNA + 92 proL_tRNA + 92 proM_tRNA + rib_70_elo2_b0038_23_cplx + 69 ser1_tRNA + 23 ser2_tRNA + 23 ser3_tRNA + 46 serT_tRNA + 161 serV_tRNA + 322 thr1_tRNA + 69 thr2_tRNA + 92 thr3_tRNA + 23 thrU_tRNA + 161 trpT_tRNA + 391 tyr1_tRNA + 207 val1_tRNA + 69 val2_tRNA + 161 val3_tRNA. tl_elo_b0038_23_rib2, no gene assigned.
- 4169 EF-G.GTP + 264 EF-Tu.GTP.ala1-tRNA + 132 EF-Tu.GTP.ala2-tRNA + 231 EF-Tu.GTP.arg1-tRNA + 11 EF-Tu.GTP.argU-tRNA + 11 EF-Tu.GTP.argX-tRNA + 176 EF-Tu.GTP.asn1-tRNA + 275 EF-Tu.GTP.asp1-tRNA + 77 EF-Tu.GTP.cysT-tRNA + 110 EF-Tu.GTP.gln1-tRNA + 22 EF-Tu.GTP.gln2-tRNA + 308 EF-Tu.GTP.glu1-tRNA + 297 EF-Tu.GTP.gly1-tRNA + 22 EF-Tu.GTP.glyT-tRNA + 66 EF-Tu.GTP.glyU-tRNA + 44 EF-Tu.GTP.hisR-tRNA + 198 EF-Tu.GTP.ile1-tRNA + 220 EF-Tu.GTP.leu1-tRNA + 22 EF-Tu.GTP.leu2-tRNA + 55 EF-Tu.GTP.leuU-tRNA + 22 EF-Tu.GTP.leuZ-tRNA + 209 EF-Tu.GTP.lys1-tRNA + 176 EF-Tu.GTP.met1-tRNA + 242 EF-Tu.GTP.phe1-tRNA + 66 EF-Tu.GTP.pro1-tRNA + 22 EF-Tu.GTP.pro2-tRNA + 11 EF-Tu.GTP.proM-tRNA + 33 EF-Tu.GTP.ser1-tRNA + 33 EF-Tu.GTP.ser2-tRNA + 11 EF-Tu.GTP.serT-tRNA + 121 EF-Tu.GTP.serV-tRNA + 143 EF-Tu.GTP.thr1-tRNA + 22 EF-Tu.GTP.thr2-tRNA + 33 EF-Tu.GTP.thr3-tRNA + 11 EF-Tu.GTP.thrU-tRNA + 66 EF-Tu.GTP.trpT-tRNA + 154 EF-Tu.GTP.tyr1-tRNA + 143 EF-Tu.GTP.val1-tRNA + 77 EF-Tu.GTP.val2-tRNA + 33 EF-Tu.GTP.val3-tRNA + 20845 mg2 + rib_ini_b0039_11 -> rib_70_elo1_b0039_11_cplx. tl_elo_b0039_11_rib1, no gene assigned.
- 4158 H2O + rib_70_elo1_b0039_11_cplx -> 4158 EF-G.GDP + 4158 EF-Tu.GDP + 264 ala1_tRNA + 132 ala2_tRNA + 220 arg1_tRNA + 11 argU_tRNA + 11 argX_tRNA + 176 asn1_tRNA + 275 asp1_tRNA + 77 cysT_tRNA + 11 fmet_tRNA + 110 gln1_tRNA + 22 gln2_tRNA + 308 glu1_tRNA + 297 gly1_tRNA + 22 glyT_tRNA + 66 glyU_tRNA + 8316 H+ + 44 hisR_tRNA + 198 ile1_tRNA + 220 leu1_tRNA + 22 leu2_tRNA + 55 leuU_tRNA + 22 leuZ_tRNA + 209 lys1_tRNA + 176 met1_tRNA + 20845 mg2 + 242 phe1_tRNA + 8316 Phosphate + 66 pro1_tRNA + 22 pro2_tRNA + 11 proM_tRNA + rib_70_elo2_b0039_11_cplx + 33 ser1_tRNA + 33 ser2_tRNA + 11 serT_tRNA + 121 serV_tRNA + 143 thr1_tRNA + 22 thr2_tRNA + 33 thr3_tRNA + 11 thrU_tRNA + 66 trpT_tRNA + 154 tyr1_tRNA + 143 val1_tRNA + 77 val2_tRNA + 33 val3_tRNA. tl_elo_b0039_11_rib2, no gene assigned.
- 379 EF-G.GTP + 24 EF-Tu.GTP.ala1-tRNA + 12 EF-Tu.GTP.ala2-tRNA + 21 EF-Tu.GTP.arg1-tRNA + EF-Tu.GTP.argU-tRNA + EF-Tu.GTP.argX-tRNA + 16 EF-Tu.GTP.asn1-tRNA + 25 EF-Tu.GTP.asp1-tRNA + 7 EF-Tu.GTP.cysT-tRNA + 10 EF-Tu.GTP.gln1-tRNA + 2 EF-Tu.GTP.gln2-tRNA + 28 EF-Tu.GTP.glu1-tRNA + 27 EF-Tu.GTP.gly1-tRNA + 2 EF-Tu.GTP.glyT-tRNA + 6 EF-Tu.GTP.glyU-tRNA + 4 EF-Tu.GTP.hisR-tRNA + 18 EF-Tu.GTP.ile1-tRNA + 20 EF-Tu.GTP.leu1-tRNA + 2 EF-Tu.GTP.leu2-tRNA + 5 EF-Tu.GTP.leuU-tRNA + 2 EF-Tu.GTP.leuZ-tRNA + 19 EF-Tu.GTP.lys1-tRNA + 16 EF-Tu.GTP.met1-tRNA + 22 EF-Tu.GTP.phe1-tRNA + 6 EF-Tu.GTP.pro1-tRNA + 2 EF-Tu.GTP.pro2-tRNA + EF-Tu.GTP.proM-tRNA + 3 EF-Tu.GTP.ser1-tRNA + 3 EF-Tu.GTP.ser2-tRNA + EF-Tu.GTP.serT-tRNA + 11 EF-Tu.GTP.serV-tRNA + 13 EF-Tu.GTP.thr1-tRNA + 2 EF-Tu.GTP.thr2-tRNA + 3 EF-Tu.GTP.thr3-tRNA + EF-Tu.GTP.thrU-tRNA + 6 EF-Tu.GTP.trpT-tRNA + 14 EF-Tu.GTP.tyr1-tRNA + 13 EF-Tu.GTP.val1-tRNA + 7 EF-Tu.GTP.val2-tRNA + 3 EF-Tu.GTP.val3-tRNA + 1895 mg2 + rib_ini_b0039_1 -> rib_70_elo1_b0039_1_cplx. tl_elo_b0039_1_rib1, no gene assigned.
- 378 H2O + rib_70_elo1_b0039_1_cplx -> 378 EF-G.GDP + 378 EF-Tu.GDP + 24 ala1_tRNA + 12 ala2_tRNA + 20 arg1_tRNA + argU_tRNA + argX_tRNA + 16 asn1_tRNA + 25 asp1_tRNA + 7 cysT_tRNA + fmet_tRNA + 10 gln1_tRNA + 2 gln2_tRNA + 28 glu1_tRNA + 27 gly1_tRNA + 2 glyT_tRNA + 6 glyU_tRNA + 756 H+ + 4 hisR_tRNA + 18 ile1_tRNA + 20 leu1_tRNA + 2 leu2_tRNA + 5 leuU_tRNA + 2 leuZ_tRNA + 19 lys1_tRNA + 16 met1_tRNA + 1895 mg2 + 22 phe1_tRNA + 756 Phosphate + 6 pro1_tRNA + 2 pro2_tRNA + proM_tRNA + rib_70_elo2_b0039_1_cplx + 3 ser1_tRNA + 3 ser2_tRNA + serT_tRNA + 11 serV_tRNA + 13 thr1_tRNA + 2 thr2_tRNA + 3 thr3_tRNA + thrU_tRNA + 6 trpT_tRNA + 14 tyr1_tRNA + 13 val1_tRNA + 7 val2_tRNA + 3 val3_tRNA. tl_elo_b0039_1_rib2, no gene assigned.
- 8338 EF-G.GTP + 528 EF-Tu.GTP.ala1-tRNA + 264 EF-Tu.GTP.ala2-tRNA + 462 EF-Tu.GTP.arg1-tRNA + 22 EF-Tu.GTP.argU-tRNA + 22 EF-Tu.GTP.argX-tRNA + 352 EF-Tu.GTP.asn1-tRNA + 550 EF-Tu.GTP.asp1-tRNA + 154 EF-Tu.GTP.cysT-tRNA + 220 EF-Tu.GTP.gln1-tRNA + 44 EF-Tu.GTP.gln2-tRNA + 616 EF-Tu.GTP.glu1-tRNA + 594 EF-Tu.GTP.gly1-tRNA + 44 EF-Tu.GTP.glyT-tRNA + 132 EF-Tu.GTP.glyU-tRNA + 88 EF-Tu.GTP.hisR-tRNA + 396 EF-Tu.GTP.ile1-tRNA + 440 EF-Tu.GTP.leu1-tRNA + 44 EF-Tu.GTP.leu2-tRNA + 110 EF-Tu.GTP.leuU-tRNA + 44 EF-Tu.GTP.leuZ-tRNA + 418 EF-Tu.GTP.lys1-tRNA + 352 EF-Tu.GTP.met1-tRNA + 484 EF-Tu.GTP.phe1-tRNA + 132 EF-Tu.GTP.pro1-tRNA + 44 EF-Tu.GTP.pro2-tRNA + 22 EF-Tu.GTP.proM-tRNA + 66 EF-Tu.GTP.ser1-tRNA + 66 EF-Tu.GTP.ser2-tRNA + 22 EF-Tu.GTP.serT-tRNA + 242 EF-Tu.GTP.serV-tRNA + 286 EF-Tu.GTP.thr1-tRNA + 44 EF-Tu.GTP.thr2-tRNA + 66 EF-Tu.GTP.thr3-tRNA + 22 EF-Tu.GTP.thrU-tRNA + 132 EF-Tu.GTP.trpT-tRNA + 308 EF-Tu.GTP.tyr1-tRNA + 286 EF-Tu.GTP.val1-tRNA + 154 EF-Tu.GTP.val2-tRNA + 66 EF-Tu.GTP.val3-tRNA + 41690 mg2 + rib_ini_b0039_22 -> rib_70_elo1_b0039_22_cplx. tl_elo_b0039_22_rib1, no gene assigned.
- 8316 H2O + rib_70_elo1_b0039_22_cplx -> 8316 EF-G.GDP + 8316 EF-Tu.GDP + 528 ala1_tRNA + 264 ala2_tRNA + 440 arg1_tRNA + 22 argU_tRNA + 22 argX_tRNA + 352 asn1_tRNA + 550 asp1_tRNA + 154 cysT_tRNA + 22 fmet_tRNA + 220 gln1_tRNA + 44 gln2_tRNA + 616 glu1_tRNA + 594 gly1_tRNA + 44 glyT_tRNA + 132 glyU_tRNA + 16632 H+ + 88 hisR_tRNA + 396 ile1_tRNA + 440 leu1_tRNA + 44 leu2_tRNA + 110 leuU_tRNA + 44 leuZ_tRNA + 418 lys1_tRNA + 352 met1_tRNA + 41690 mg2 + 484 phe1_tRNA + 16632 Phosphate + 132 pro1_tRNA + 44 pro2_tRNA + 22 proM_tRNA + rib_70_elo2_b0039_22_cplx + 66 ser1_tRNA + 66 ser2_tRNA + 22 serT_tRNA + 242 serV_tRNA + 286 thr1_tRNA + 44 thr2_tRNA + 66 thr3_tRNA + 22 thrU_tRNA + 132 trpT_tRNA + 308 tyr1_tRNA + 286 val1_tRNA + 154 val2_tRNA + 66 val3_tRNA. tl_elo_b0039_22_rib2, no gene assigned.